One subsystem of EMBL GEMs Rhodomicrobium sp R RK 3, a genome-scale metabolic model of Rhodomicrobium sp R RK 3: 4 reactions and 4 genes.
The model file names no subsystems; reactions are grouped by the subsystem or pathway that their identifiers have in BiGG, VMH, KEGG or MetaCyc, so a group may be only a fragment of its pathway.

1. Acyl Carrier Protein Synthase, EC 3.6.1.-
   CoA + H2O -> 2 H+ + Pantetheine 4'-phosphate + Adenosine 3',5'-bisphosphate  (cytosol)
   Genes: WP_088348719.1

2. Phosphopantothenate-cysteine ligase, EC 6.3.2.5
   D-4'-Phosphopantothenate + CTP + L-Cysteine -> N-((R)-4-Phosphopantothenoyl)-L-cysteine + CDP + H+ + Phosphate  (cytosol)
   Genes: WP_088343111.1

3. Oxygen Independent coproporphyrinogen-III oxidase
   2 S-Adenosyl-L-methionine + Coproporphyrinogen III + 2 NADPH + 2 Ferredoxin (oxidized form 4:2) -> 2 CO2 + 2 5'-Deoxyadenosine + 2 H+ + 2 L-Methionine + 2 NADP+ + Protoporphyrinogen IX + 2 Ferredoxin (reduced form 4:2)  (cytosol)
   Genes: WP_088348280.1

4. 2C-methyl-D-erythritol 2,4 cyclodiphosphate dehydratase
   2-C-methyl-D-erythritol 2,4-cyclodiphosphate + H+ + Ferredoxin (reduced form 4:2) -> 1-hydroxy-2-methyl-2-(E)-butenyl 4-diphosphate + H2O + Ferredoxin (oxidized form 4:2)  (cytosol)
   Genes: WP_088346957.1

Genes: WP_088348719.1, WP_088348280.1, WP_088346957.1, WP_088343111.1

Subsystem: Vitamins and Cofactor Biosynthesis